A KEGG organism pathway
Organism: Streptococcus suis YB51 (serotype 3) (Prokaryotes > Bacteria > Bacilli > Streptococcus)
Projected from a reference pathway through KEGG orthologs, so not all of it need apply to this organism.

Reaction sequence 1 (genes listed for only part of it)
1) Phosphoenolpyruvate + D-Erythrose 4-phosphate => 2-Dehydro-3-deoxy-D-arabino-heptonate 7-phosphate. Phosphoenolpyruvate + D-Erythrose 4-phosphate + H2O <=> 2-Dehydro-3-deoxy-D-arabino-heptonate 7-phosphate + Orthophosphate (R01826, EC 2.5.1.54). Catalysed by 3-deoxy-7-phosphoheptulonate synthase: YB51_6210, YB51_6215.
2) 2-Dehydro-3-deoxy-D-arabino-heptonate 7-phosphate => 3-Dehydroquinate. 2-Dehydro-3-deoxy-D-arabino-heptonate 7-phosphate <=> 3-Dehydroquinate + Orthophosphate (R03083, EC 4.2.3.4). Catalysed by 3-dehydroquinate synthase: YB51_6225.
3) 3-Dehydroquinate <=> 3-Dehydroshikimate. 3-Dehydroquinate <=> 3-Dehydroshikimate + H2O (R03084, EC 4.2.1.10). Catalysed by 3-dehydroquinate dehydratase I: YB51_3570.
4) 3-Dehydroshikimate <=> Shikimate. Reaction R02413. No gene is listed for this step.
5) Shikimate => Shikimate 3-phosphate. ATP + Shikimate <=> ADP + Shikimate 3-phosphate (R02412, EC 2.7.1.71). Catalysed by shikimate kinase: YB51_3765.
6) Shikimate 3-phosphate <=> 5-O-(1-Carboxyvinyl)-3-phosphoshikimate. Phosphoenolpyruvate + Shikimate 3-phosphate <=> Orthophosphate + 5-O-(1-Carboxyvinyl)-3-phosphoshikimate (R03460, EC 2.5.1.19). Catalysed by 3-phosphoshikimate 1-carboxyvinyltransferase: YB51_3760.
7) 5-O-(1-Carboxyvinyl)-3-phosphoshikimate => Chorismate. 5-O-(1-Carboxyvinyl)-3-phosphoshikimate <=> Chorismate + Orthophosphate (R01714, EC 4.2.3.5). Catalysed by chorismate synthase: YB51_3575.

Reaction sequence 2
1) Chorismate <=> Prephenate (R01715, EC 5.4.99.5). Catalysed by chorismate mutase: YB51_6795.
2) Prephenate => Phenylpyruvate. Prephenate <=> Phenylpyruvate + H2O + CO2 (R01373, EC 4.2.1.51). Catalysed by prephenate dehydratase: YB51_3770.
3) Phenylpyruvate <=> L-Phenylalanine. L-Phenylalanine + 2-Oxoglutarate <=> Phenylpyruvate + L-Glutamate (R00694, EC 2.6.1.9). Catalysed by histidinol-phosphate aminotransferase: YB51_4725.

Reaction sequence 3
1) Chorismate <=> Prephenate. Reaction R01715 (YB51_6795), as in step 1 of reaction sequence 2.
2) Prephenate <=> 3-(4-Hydroxyphenyl)pyruvate. Prephenate + NAD+ <=> 3-(4-Hydroxyphenyl)pyruvate + CO2 + NADH + H+ (R01728, EC 1.3.1.12). Catalysed by prephenate dehydrogenase: YB51_3580.
3) 3-(4-Hydroxyphenyl)pyruvate <=> L-Tyrosine. L-Tyrosine + 2-Oxoglutarate <=> 3-(4-Hydroxyphenyl)pyruvate + L-Glutamate (R00734, EC 2.6.1.9). Catalysed by histidinol-phosphate aminotransferase: YB51_4725.

Further reactions
  L-Arogenate => L-Phenylalanine. L-Arogenate <=> L-Phenylalanine + H2O + CO2 (R00691, EC 4.2.1.51). Catalysed by prephenate dehydratase: YB51_3770.

This pathway is Phenylalanine, tyrosine and tryptophan biosynthesis - Streptococcus suis YB51 (serotype 3).
KEGG pathway ssuy00400
Class: Metabolism > Amino acid metabolism
